blankName (saracardoso/Metabolic_Models): Fatty acid elongation (odd-chain)
Organism: Homo sapiens
12 reactions and 15 genes.

1. MAR02259, EC 2.3.1.199
   H+ + heptadecanoyl-CoA + malonyl-CoA → 3-oxononadecanoyl-CoA + CO2 + CoA  (cytosol)
   Genes: ELOVL5 or ELOVL1 or ELOVL4 or ELOVL3 or ELOVL7 or ELOVL6 or ELOVL2
   Evidence: PMID 10479480

2. MAR02260, EC 1.1.1.330
   3-oxononadecanoyl-CoA + H+ + NADPH → 3-hydroxynonadecanoyl-CoA + NADP+  (cytosol)
   Genes: HSD17B12
   Evidence: PMID 10479480

3. MAR02261, EC 4.2.1.134
   3-hydroxynonadecanoyl-CoA → (2E)-nonadecenoyl-CoA + H2O  (cytosol)
   Genes: HACD3 or HIGD2A or HACD1 or HACD4 or HACD2
   Evidence: PMID 10479480

4. MAR02262, EC 1.3.1.93
   (2E)-nonadecenoyl-CoA + H+ + NADPH → NADP+ + nonadecanoyl-CoA  (cytosol)
   Genes: TECR or TECRL
   Evidence: PMID 10479480

5. MAR02263, EC 2.3.1.199
   H+ + malonyl-CoA + nonadecanoyl-CoA → 3-oxoheneicosanoyl-CoA + CO2 + CoA  (cytosol)
   Genes: ELOVL5 or ELOVL1 or ELOVL4 or ELOVL3 or ELOVL7 or ELOVL6 or ELOVL2
   Evidence: PMID 10479480

6. MAR02264, EC 1.1.1.330
   3-oxoheneicosanoyl-CoA + H+ + NADPH → 3-hydroxyheneicosanoyl-CoA + NADP+  (cytosol)
   Genes: HSD17B12
   Evidence: PMID 10479480

7. MAR02265, EC 4.2.1.134
   3-hydroxyheneicosanoyl-CoA → (2E)-heneicosenoyl-CoA + H2O  (cytosol)
   Genes: HACD3 or HIGD2A or HACD1 or HACD4 or HACD2
   Evidence: PMID 10479480

8. MAR02266, EC 1.3.1.93
   (2E)-heneicosenoyl-CoA + H+ + NADPH → heneicosanoyl-CoA + NADP+  (cytosol)
   Genes: TECR or TECRL
   Evidence: PMID 10479480

9. MAR02267, EC 2.3.1.199
   H+ + heneicosanoyl-CoA + malonyl-CoA → 3-oxotricosanoyl-CoA + CO2 + CoA  (cytosol)
   Genes: ELOVL5 or ELOVL1 or ELOVL4 or ELOVL3 or ELOVL7 or ELOVL6 or ELOVL2
   Evidence: PMID 10479480

10. MAR02268, EC 1.1.1.330
   3-oxotricosanoyl-CoA + H+ + NADPH → 3-hydroxytricosanoyl-CoA + NADP+  (cytosol)
   Genes: HSD17B12
   Evidence: PMID 10479480

11. MAR02269, EC 4.2.1.134
   3-hydroxytricosanoyl-CoA → (2E)-tricosenoyl-CoA + H2O  (cytosol)
   Genes: HACD3 or HIGD2A or HACD1 or HACD4 or HACD2
   Evidence: PMID 10479480

12. MAR02270, EC 1.3.1.93
   (2E)-tricosenoyl-CoA + H+ + NADPH → NADP+ + tricosanoyl-CoA  (cytosol)
   Genes: TECR
   Evidence: PMID 10479480